Pyruvate metabolism in an organism or community that the file does not name
Subsystem of iCTH725 (maranasgroup/iCTH669), a genome-scale metabolic model of an organism or community that the file does not name. It holds 8 reactions and 8 genes.
The model file names no subsystems; reactions are grouped by the subsystem or pathway that their identifiers have in BiGG, VMH, KEGG or MetaCyc, so a group may be only a fragment of its pathway.

1. Pyruvate formate lyase, EC 2.3.1.54
   CoA_c + Pyruvate_c → Acetyl CoA c + Formate_c  (cytosol)
   Genes: (CLO1313_RS08685_CDS_1 [CLO1313_RS08685] and CLO1313_RS08680_CDS_1 [CLO1313_RS08680]) or CLO1313_RS09160_CDS_1 [CLO1313_RS09160]

2. Acetaldehyde dehydrogenase (acetylating), EC 1.2.1.10
   Acetyl CoA c + H plus c + NADH_c → Acetaldehyde_c + CoA_c + NAD_c  (cytosol)
   Genes: CLO1313_RS09095_CDS_1 [CLO1313_RS09095] or CLO1313_RS14795_CDS_1 [CLO1313_RS14795]

3. Alcohol dehydrogenase (ethanol), EC 1.1.1.1, 1.1.1.71
   Acetaldehyde_c + H plus c + NADH_c → Ethanol_c + NAD_c  (cytosol)
   Genes: CLO1313_RS09095_CDS_1 [CLO1313_RS09095]

4. Phosphotransacetylase, EC 2.3.1.8
   Acetyl CoA c + Phosphate_c ⇌ Acetylphosphate_c + CoA_c  (cytosol)
   Genes: CLO1313_RS06030_CDS_1 [CLO1313_RS06030]

5. Acetate kinase, EC 2.7.2.1, 2.7.2.15
   Acetylphosphate_c + ADP_c → Acetate_c + ATP_c  (cytosol)
   Genes: CLO1313_RS06035_CDS_1 [CLO1313_RS06035]

6. Acetyl-CoA synthetase, EC 6.2.1.1
   Acetate_c + ATP_c + CoA_c → Acetyl CoA c + AMP_c + H plus c + PPi_c  (cytosol)
   Genes: CLO1313_RS08515_CDS_1 [CLO1313_RS08515]

7. acetyl adenylate:CoA acetyltransferase, EC 6.2.1.1
   Acetyl CoA c + AMP_c + H plus c → CoA_c + Acetyl adenylate  (cytosol)
   Genes: CLO1313_RS08515_CDS_1 [CLO1313_RS08515]

8. ATP:acetate adenylyltransferase, EC 6.2.1.1
   Acetyl adenylate + PPi_c → Acetate_c + ATP_c  (cytosol)
   Genes: CLO1313_RS08515_CDS_1 [CLO1313_RS08515]